blankName (saracardoso/Metabolic_Models): Drug metabolism (part 2 of 4)
Organism: Homo sapiens
572 reactions and 55 genes.

reaction | equation | compartment | EC | gene rule | PMID
MAR12830: spontaneous conversion to rosuvastatin-5S-lactone in hepatocytes | rosuvastatin-glucuronide -> 2 glucuronate + rosuvastatin-5S-lactone | endoplasmic reticulum | - | - | 14693307, 11256847, 22108655, 11950779, 15801541 Closed in the default model.
MAR12833: beta-glucuronidase of rosuvastatin-glucuronide in hepatocytes | 2 H2O + rosuvastatin-glucuronide -> 2 glucuronate + 2 H+ + rosuvastatin | endoplasmic reticulum | - | - | 14693307, 11256847, 22108655, 11950779, 15801541 Closed in the default model.
MAR12872: efflux of thiomethyl-sulphoxide-acetaminophen-glucuronide into hepatic vein | ATP [cytosol] + H2O [cytosol] + thiomethyl-sulphoxide-acetaminophen-glucuronide [cytosol] -> ADP [cytosol] + H+ [cytosol] + Pi [cytosol] + thiomethyl-sulphoxide-acetaminophen-glucuronide [extracellular] | several | - | - | 1026559, 11215692 Closed in the default model.
MAR12895: 3HPVSCOAitm | 3'-S-hydroxy-pravastatin-CoA [mitochondria] <-> 3'-S-hydroxy-pravastatin-CoA [cytosol] | several | - | - | -
MAR12896: 3HPVSCOAitx | 3'-S-hydroxy-pravastatin-CoA [cytosol] <-> 3'-S-hydroxy-pravastatin-CoA [peroxisome] | several | - | - | -
MAR12372: beta oxidation of 3-S-hydroxy-pravastatin-CoA to tetranor-CoA in hepatocytes, peroxisomes | 2 CoA + 2 H2O + 2 NAD+ + O2 + 3'-S-hydroxy-pravastatin-CoA -> 2 acetyl-CoA + 2 H+ + 2 H2O2 + 2 NADH + 3'-S-hydroxy-pravastatin-tetranor-CoA | peroxisome | 1.3.3.6, 4.2.1.17, 1.1.1.35, 2.3.1.16 | ACAA1 or EHHADH or HSD17B4 or ACOX1 | 1680649
MAR12900: 3ISPVSitr | 3-alpha-iso-pravastatin [endoplasmic reticulum] -> 3-alpha-iso-pravastatin [cytosol] | several | - | - | - Closed in the default model.
MAR12383: efflux of 3-alpha-iso-pravastatin into bile | ATP [cytosol] + H2O [cytosol] + 3-alpha-iso-pravastatin [cytosol] -> ADP [cytosol] + H+ [cytosol] + Pi [cytosol] + 3-alpha-iso-pravastatin [extracellular] | several | - | ABCC2 or ABCB11 or ABCG2 | 16714062, 17177112 Closed in the default model.
MAR12385: uptake of 3-alpha-iso-pravastatin by hepatocytes | HCO3- [cytosol] + 3-alpha-iso-pravastatin [extracellular] -> HCO3- [extracellular] + 3-alpha-iso-pravastatin [cytosol] | several | - | SLCO1B1 or SLCO2B1 | 17177112 Closed in the default model.
MAR12384: 3-alpha-iso-pravastatin exit into portal blood | 3-alpha-iso-pravastatin [cytosol] -> 3-alpha-iso-pravastatin [extracellular] | several | - | - | 11192473 Closed in the default model.
MAR12902: 3OHACMPitr | 3-hydroxy-acetaminophen [cytosol] -> 3-hydroxy-acetaminophen [endoplasmic reticulum] | several | - | - | - Closed in the default model.
MAR12911: 5OHFVSGLUitr | 5-hydroxy-fluvastatin-glucuronide [cytosol] -> 5-hydroxy-fluvastatin-glucuronide [endoplasmic reticulum] | several | - | - | - Closed in the default model.
MAR12914: 6CSMVitr | 6'-beta-carboxy-simvastatin-lactone form [cytosol] -> 6'-beta-carboxy-simvastatin-lactone form [endoplasmic reticulum] | several | - | - | - Closed in the default model.
MAR12917: 6HMSMVitr | 6'-beta-hydroxy-methyl-simvastatin-lactone form [cytosol] -> 6'-beta-hydroxy-methyl-simvastatin-lactone form [endoplasmic reticulum] | several | - | - | - Closed in the default model.
MAR12921: 6OHFVSitr | 6-hydroxy-fluvastatin [cytosol] -> 6-hydroxy-fluvastatin [endoplasmic reticulum] | several | - | - | - Closed in the default model.
MAR12922: 6OHFVSGLUitr | 6-hydroxy-fluvastatin-glucuronide [cytosol] -> 6-hydroxy-fluvastatin-glucuronide [endoplasmic reticulum] | several | - | - | - Closed in the default model.
MAR12929: AM1ACCSitr | AM1Ac (cyclosporine) [cytosol] -> AM1Ac (cyclosporine) [endoplasmic reticulum] | several | - | - | - Closed in the default model.
MAR12933: AM1CGLCitr | AM1c-glucuronide (cyclosporine) [cytosol] -> AM1c-glucuronide (cyclosporine) [endoplasmic reticulum] | several | - | - | - Closed in the default model.
MAR12937: CARIBUPGLU_Sitr | S-carboxy ibuprofen glucuronide [cytosol] -> S-carboxy ibuprofen glucuronide [endoplasmic reticulum] | several | - | - | - Closed in the default model.
MAR12942: CRVSM31itr | cerivastatin-M31 [cytosol] -> cerivastatin-M31 [endoplasmic reticulum] | several | - | - | - Closed in the default model.
MAR12944: DEOXFVSitx | deoxy-fluvastatin-dinor [cytosol] <-> deoxy-fluvastatin-dinor [peroxisome] | several | - | - | -
MAR12945: DESFVSitr | N-desisopropyl-fluvastatin [cytosol] -> N-desisopropyl-fluvastatin [endoplasmic reticulum] | several | - | - | - Closed in the default model.
MAR12947: EPOXTACitr | 31-O-Desmethyl,19-Hydroxy,37, 39-Epoxy-tacrolimus [cytosol] -> 31-O-Desmethyl,19-Hydroxy,37, 39-Epoxy-tacrolimus [endoplasmic reticulum] | several | - | - | - Closed in the default model.
MAR12950: FVSTETitr | des-isopropyl-dihydro-fluvastatin-tetranor [cytosol] -> des-isopropyl-dihydro-fluvastatin-tetranor [endoplasmic reticulum] | several | - | - | - Closed in the default model.
MAR12721: glucuronidation of des-isopropyl-dihydro-fluvastatin-tetranor | UDP-glucuronate + des-isopropyl-dihydro-fluvastatin-tetranor -> H+ + UDP + des-isopropyl-dihydro-fluvastatin-tetranor-glucuronide | endoplasmic reticulum | - | - | 8104114 Closed in the default model.
MAR12951: FVSTETGLUitr | des-isopropyl-dihydro-fluvastatin-tetranor-glucuronide [cytosol] -> des-isopropyl-dihydro-fluvastatin-tetranor-glucuronide [endoplasmic reticulum] | several | - | - | - Closed in the default model.
MAR12952: GLC3MEACPitr | glucuronide-conjugate of 3-methoxy-acetaminophen [cytosol] -> glucuronide-conjugate of 3-methoxy-acetaminophen [endoplasmic reticulum] | several | - | - | - Closed in the default model.
MAR12954: GTACMPitr | glucuronide-thiomethyl-acetaminophen conjugate [cytosol] -> glucuronide-thiomethyl-acetaminophen conjugate [endoplasmic reticulum] | several | - | - | - Closed in the default model.
MAR12958: LSTN1GLUCitr | Losartan-N1-glucuronide [cytosol] -> Losartan-N1-glucuronide [endoplasmic reticulum] | several | - | - | - Closed in the default model.
MAR12960: LSTNM1itr | Losartan-M1 [cytosol] -> Losartan-M1 [endoplasmic reticulum] | several | - | - | - Closed in the default model.
MAR12961: LSTNM2itr | Losartan-M2 [cytosol] -> Losartan-M2 [endoplasmic reticulum] | several | - | - | - Closed in the default model.
MAR12962: LSTNM4itr | Losartan-M4 (glucuronide derivative) [cytosol] -> Losartan-M4 (glucuronide derivative) [endoplasmic reticulum] | several | - | - | - Closed in the default model.
MAR12963: LSTNM5itr | Losartan-M5 [cytosol] -> Losartan-M5 [endoplasmic reticulum] | several | - | - | - Closed in the default model.
MAR12970: NDERSVitr | N-desmethyl-rosuvastatin [cytosol] -> N-desmethyl-rosuvastatin [endoplasmic reticulum] | several | - | - | - Closed in the default model.
MAR12978: PTVSTM3itr | pitavastatin-M3 [cytosol] -> pitavastatin-M3 [endoplasmic reticulum] | several | - | - | - Closed in the default model.
MAR12981: RSVLACitr | rosuvastatin-5S-lactone [cytosol] -> rosuvastatin-5S-lactone [endoplasmic reticulum] | several | - | - | - Closed in the default model.
MAR12988: TMDM3itr | Torasemide-M3 [cytosol] -> Torasemide-M3 [endoplasmic reticulum] | several | - | - | - Closed in the default model.
MAR12989: TMDM5itr | Torasemide-M5 [cytosol] -> Torasemide-M5 [endoplasmic reticulum] | several | - | - | - Closed in the default model.
MAR12990: TSACMGLUCitr | thiomethyl-sulphoxide-acetaminophen-glucuronide [cytosol] -> thiomethyl-sulphoxide-acetaminophen-glucuronide [endoplasmic reticulum] | several | - | - | - Closed in the default model.
MAR13002: H2O2itr | H2O2 [endoplasmic reticulum] -> H2O2 [cytosol] | several | - | - | - Closed in the default model.
MAR13003: UDPRIBc | H2O + NAD+ + UDP-glucuronate -> CO2 + NADH + udp-ribose | cytosol | - | - | - Closed in the default model.
MAR13005: PAPSitr | PAPS [endoplasmic reticulum] -> PAPS [cytosol] | several | - | - | - Closed in the default model.
MAR12468: sulphation of acetaminophen in hepatocytes | PAPS + acetaminophen/paracetamol -> H+ + PAP + sulphate-conjugate-acetaminophen | cytosol | 2.8.2.1 | SULT1A1 | 2088871, 11535246, 9194521, 11215692
MAR12850: efflux of acetaminophen-sulphate into hepatic vein | ATP [cytosol] + H2O [cytosol] + sulphate-conjugate-acetaminophen [cytosol] -> ADP [cytosol] + H+ [cytosol] + Pi [cytosol] + sulphate-conjugate-acetaminophen [extracellular] | several | - | ABCC3 or ABCC4 | 17640958
MAR12552: conjugation of cyclosporine with sulphate for excretion in hepatocytes | PAPS + cyclosporine -> H+ + PAP + cyclosporine-sulphate | cytosol | - | - | 8361996 Closed in the default model.
MAR12553: efflux of cyclosporine-sulphate into bile | ATP [cytosol] + H2O [cytosol] + cyclosporine-sulphate [cytosol] -> ADP [cytosol] + H+ [cytosol] + Pi [cytosol] + cyclosporine-sulphate [extracellular] | several | - | - | 8361996, 8595701, 3276417, 1788988 Closed in the default model.
MAR12554: efflux of cyclosporine-sulphate into hepatic vein | cyclosporine-sulphate [cytosol] -> cyclosporine-sulphate [extracellular] | several | - | - | 8361996, 8595701, 3276417, 1788988 Closed in the default model.
MAR12848: sulphation of thiomethyl-acetaminophen conjugate in hepatocytes | PAPS + thiomethyl-conjugate-acetaminophen -> H+ + PAP + sulphate-conjugate of thiomethyl-acetaminophen | cytosol | - | - | 1026559 Closed in the default model.
MAR12849: efflux of sulphate-thiomethyl-acetaminophen conjugate into hepatic vein | ATP [cytosol] + H2O [cytosol] + sulphate-conjugate of thiomethyl-acetaminophen [cytosol] -> ADP [cytosol] + H+ [cytosol] + Pi [cytosol] + sulphate-conjugate of thiomethyl-acetaminophen [extracellular] | several | - | - | 1026559, 11215692 Closed in the default model.
MAR12874: sulphation of thiomethyl-sulphoxide-conjugate of acetaminophen in hepatocytes | PAPS + thiomethyl-sulphoxide-conjugate-acetaminophen -> H+ + PAP + thiomethyl-sulphoxide-acetaminophen-sulphate | cytosol | - | - | 1026559 Closed in the default model.
MAR12875: efflux of thiomethyl-sulphoxide-acetaminophen-sulphate into hepatic vein | ATP [cytosol] + H2O [cytosol] + thiomethyl-sulphoxide-acetaminophen-sulphate [cytosol] -> ADP [cytosol] + H+ [cytosol] + Pi [cytosol] + thiomethyl-sulphoxide-acetaminophen-sulphate [extracellular] | several | - | - | 1026559, 11215692 Closed in the default model.
MAR12308: oxidation of tacrolimus in hepatocytes | H+ + NADPH + O2 + Tacrolimus -> H2O + NADP+ + 12-HT or M-VI, 12-hydroxy tacrolimus | endoplasmic reticulum | 1.14.13.-, 1.14.14.1 | CYP3A5 or CYP3A4 | 16501005, 12190331, 7536652, 1382896, 17965516
MAR12876: 12HTACRitr | 12-HT or M-VI, 12-hydroxy tacrolimus [endoplasmic reticulum] <-> 12-HT or M-VI, 12-hydroxy tacrolimus [cytosol] | several | - | - | -
MAR12309: efflux of 12-hydroxy tacrolimus into intestinal lumen by ABC transporter | ATP [cytosol] + H2O [cytosol] + 12-HT or M-VI, 12-hydroxy tacrolimus [cytosol] -> ADP [cytosol] + H+ [cytosol] + Pi [cytosol] + 12-HT or M-VI, 12-hydroxy tacrolimus [extracellular] | several | - | - | 12190331 Closed in the default model.
MAR12310: exit of 12-hydroxy tacrolimus into portal blood | 12-HT or M-VI, 12-hydroxy tacrolimus [cytosol] <-> 12-HT or M-VI, 12-hydroxy tacrolimus [extracellular] | several | - | - | 12676880, 8732283, 12676880
MAR12311: demethylation of 13-O-desmethyl-tacrolimus to 13,31-O-Didesmethyl-tacrolimus in hepatocytes | H+ + SAH + 13-O-desmethyl tacrolimus, 13-DMT or M-I -> SAM + 13,31-O-Didesmethyl-tacrolimus | endoplasmic reticulum | - | - | 12190331, 7536652, 17965516 Closed in the default model.
MAR12877: 13HTACRitr | 13,31-O-Didesmethyl-tacrolimus [endoplasmic reticulum] -> 13,31-O-Didesmethyl-tacrolimus [cytosol] | several | - | - | - Closed in the default model.
MAR12313: efflux of 13,31-O-Didesmethyl-tacrolimus into bile | ATP [cytosol] + H2O [cytosol] + 13,31-O-Didesmethyl-tacrolimus [cytosol] -> ADP [cytosol] + H+ [cytosol] + Pi [cytosol] + 13,31-O-Didesmethyl-tacrolimus [extracellular] | several | - | - | 10348790, 17965516, 12190331, 7534100 Closed in the default model.
MAR12314: exit of 13,31-O-Didesmethyl-tacrolimus into hepatic vein | 13,31-O-Didesmethyl-tacrolimus [cytosol] -> 13,31-O-Didesmethyl-tacrolimus [extracellular] | several | - | - | 10348790, 17965516, 12190331, 7534100 Closed in the default model.
MAR12312: demethylation of 31-O-desmethyl-tacrolimus to 13,31-O-Didesmethyl-tacrolimus in hepatocytes | H+ + SAH + 31-DMT or M-II, 31-O-desmethyl tacrolimus -> SAM + 13,31-O-Didesmethyl-tacrolimus | endoplasmic reticulum | - | - | 12190331, 7536652, 17965516 Closed in the default model.
MAR12315: demthylation of tacrolimus to 13-O-desmethyl tacrolimus in hepatocytes | H+ + SAH + Tacrolimus -> SAM + 13-O-desmethyl tacrolimus, 13-DMT or M-I | endoplasmic reticulum | - | - | 16501005, 12190331, 7536652, 1382896 Closed in the default model.
MAR12322: demthylation of 13-O-desmethyl tacrolimus to 13,15-O-didesmethyl tacrolimus in hepatocytes | H+ + SAH + 13-O-desmethyl tacrolimus, 13-DMT or M-I -> SAM + 13,15-O-didesmethyl tacrolimus | endoplasmic reticulum | - | - | 16501005, 12190331, 7536652, 1382896 Closed in the default model.
MAR12879: 1513TACRitr | 13,15-O-didesmethyl tacrolimus [endoplasmic reticulum] -> 13,15-O-didesmethyl tacrolimus [cytosol] | several | - | - | - Closed in the default model.
MAR12323: efflux of 13,15-O-didesmethyl tacrolimus into intestinal lumen by ABC transporter | ATP [cytosol] + H2O [cytosol] + 13,15-O-didesmethyl tacrolimus [cytosol] -> ADP [cytosol] + H+ [cytosol] + Pi [cytosol] + 13,15-O-didesmethyl tacrolimus [extracellular] | several | - | - | 12190331 Closed in the default model.
MAR12324: exit of 13,15-O-didesmethyl tacrolimus into portal blood | 13,15-O-didesmethyl tacrolimus [cytosol] -> 13,15-O-didesmethyl tacrolimus [extracellular] | several | - | - | 12676880, 8732283, 12676880 Closed in the default model.
MAR13007: 13DMTitr | 13-O-desmethyl tacrolimus, 13-DMT or M-I [endoplasmic reticulum] -> 13-O-desmethyl tacrolimus, 13-DMT or M-I [cytosol] | several | - | - | - Closed in the default model.
MAR12316: efflux of 13-O-desmethyl tacrolimus into intestinal lumen by ABC transporter | ATP [cytosol] + H2O [cytosol] + 13-O-desmethyl tacrolimus, 13-DMT or M-I [cytosol] -> ADP [cytosol] + H+ [cytosol] + Pi [cytosol] + 13-O-desmethyl tacrolimus, 13-DMT or M-I [extracellular] | several | - | - | 12190331 Closed in the default model.
MAR12317: exit of 13-O-desmethyl tacrolimus into portal blood | 13-O-desmethyl tacrolimus, 13-DMT or M-I [cytosol] -> 13-O-desmethyl tacrolimus, 13-DMT or M-I [extracellular] | several | - | - | 12676880, 8732283, 12676880 Closed in the default model.
MAR12318: oxidation of 4-OH-midazolam to 1,4-Dihydroxy-midazolam in hepatocytes | H+ + NADPH + O2 + 4-OH-midazolam -> H2O + NADP+ + 1,4-Dihydroxy-midazolam | endoplasmic reticulum | 1.14.13.-, 1.14.14.1 | CYP3A5 or CYP3A4 | 8689807, 3196361, 8185679, 18256203, 17635335
MAR12878: 14HMDZitr | 1,4-Dihydroxy-midazolam [endoplasmic reticulum] <-> 1,4-Dihydroxy-midazolam [cytosol] | several | - | - | -
MAR12320: efflux of 1,4-Dihydroxy-midazolam into hepatic vein | 1,4-Dihydroxy-midazolam [cytosol] <-> 1,4-Dihydroxy-midazolam [extracellular] | several | - | - | 18256203, 7199324
MAR12319: oxidation of 1-OH-midazolam to 1,4-Dihydroxy-midazolam in hepatocytes | H+ + NADPH + O2 + 1'-OH-midazolam -> H2O + NADP+ + 1,4-Dihydroxy-midazolam | endoplasmic reticulum | 1.14.13.-, 1.14.14.1 | CYP3A5 or CYP3A4 | 8689807, 3196361, 8185679, 18256203, 17635335
MAR12321: demthylation of 15-O-desmethyl tacrolimus to 13,15-O-didesmethyl tacrolimus in hepatocytes | H+ + SAH + 15-DMT or M-III, 15-O-desmethyl tacrolimus -> SAM + 13,15-O-didesmethyl tacrolimus | endoplasmic reticulum | - | - | 12190331, 7536652, 17965516 Closed in the default model.
MAR12325: demethylation of 15-O-desmethyl tacrolimus to 15, 31-O-Didesmethyl-tacrolimus in hepatocytes | H+ + SAH + 15-DMT or M-III, 15-O-desmethyl tacrolimus -> SAM + 15,31-O-Didesmethyl-tacrolimus | endoplasmic reticulum | - | - | 12190331, 7536652, 17965516 Closed in the default model.
MAR12880: 1531TACRitr | 15,31-O-Didesmethyl-tacrolimus [endoplasmic reticulum] -> 15,31-O-Didesmethyl-tacrolimus [cytosol] | several | - | - | - Closed in the default model.
MAR12326: efflux of 15, 31-O-Didesmethyl-tacrolimus into bile | ATP [cytosol] + H2O [cytosol] + 15,31-O-Didesmethyl-tacrolimus [cytosol] -> ADP [cytosol] + H+ [cytosol] + Pi [cytosol] + 15,31-O-Didesmethyl-tacrolimus [extracellular] | several | - | - | 10348790, 17965516, 12190331, 7534100 Closed in the default model.
MAR12327: exit of 15, 31-O-Didesmethyl-tacrolimus into hepatic vein | 15,31-O-Didesmethyl-tacrolimus [cytosol] -> 15,31-O-Didesmethyl-tacrolimus [extracellular] | several | - | - | 10348790, 17965516, 12190331, 7534100 Closed in the default model.
MAR12328: demethylation of 31-O-desmethyl tacrolimus to 15, 31-O-Didesmethyl-tacrolimus in hepatocytes | H+ + SAH + 31-DMT or M-II, 31-O-desmethyl tacrolimus -> SAM + 15,31-O-Didesmethyl-tacrolimus | endoplasmic reticulum | - | - | 12190331, 7536652, 17965516 Closed in the default model.
MAR12329: demethylation of tacrolimus to 15-O-desmethyl tacrolimus in hepatocytes | H+ + SAH + Tacrolimus -> SAM + 15-DMT or M-III, 15-O-desmethyl tacrolimus | endoplasmic reticulum | - | - | 16501005, 12190331, 7536652, 1382896 Closed in the default model.
MAR13008: 15DMTitr | 15-DMT or M-III, 15-O-desmethyl tacrolimus [endoplasmic reticulum] -> 15-DMT or M-III, 15-O-desmethyl tacrolimus [cytosol] | several | - | - | - Closed in the default model.
MAR12330: efflux of 15-O-desmethyl tacrolimus into intestinal lumen by ABC transporter | ATP [cytosol] + H2O [cytosol] + 15-DMT or M-III, 15-O-desmethyl tacrolimus [cytosol] -> ADP [cytosol] + H+ [cytosol] + Pi [cytosol] + 15-DMT or M-III, 15-O-desmethyl tacrolimus [extracellular] | several | - | - | 12190331 Closed in the default model.
MAR12331: exit of 15-O-desmethyl tacrolimus into portal blood | 15-DMT or M-III, 15-O-desmethyl tacrolimus [cytosol] -> 15-DMT or M-III, 15-O-desmethyl tacrolimus [extracellular] | several | - | - | 12676880, 8732283, 12676880 Closed in the default model.
MAR12335: glucuronidation of 1-OH-midazolam in enterocytes | UDP-glucuronate + 1'-OH-midazolam -> H+ + UDP + 1'-OH-midazolam-glucuronide | endoplasmic reticulum | - | UGT2B4 or UGT2B7 or UGT1A4 | 17998299 Closed in the default model.
MAR12883: 1HMDGLUCitr | 1'-OH-midazolam-glucuronide [endoplasmic reticulum] -> 1'-OH-midazolam-glucuronide [cytosol] | several | - | - | - Closed in the default model.
MAR12337: oxidation of midazolam to 1-OH-midazolam in hepatocytes | H+ + NADPH + O2 + Midazolam -> H2O + NADP+ + 1'-OH-midazolam | endoplasmic reticulum | 1.14.13.-, 1.14.14.1 | CYP3A5 or CYP3A4 | 8689807, 3196361, 8185679, 18256203, 17635335
MAR12997: 1OHMDZitr | 1'-OH-midazolam [endoplasmic reticulum] -> 1'-OH-midazolam [cytosol] | several | - | - | - Closed in the default model.
MAR12338: efflux of 1-OH-midazolam into portal blood | 1'-OH-midazolam [cytosol] -> 1'-OH-midazolam [extracellular] | several | - | - | 17498391 Closed in the default model.
MAR12339: conversion of 2-hydroxy-atorvastatin-acid to its lactone form in hepatocytes | ATP + 2-hydroxy-atorvastatin-acid / ortho-hydroxy-atorvastatin acid -> AMP + PPi + 2-hydroxy-atorvastatin-lactone / ortho-hydroxy-atorvastatin lactone | cytosol | - | - | 11038166, 14531725, 11950779 Closed in the default model.
MAR12343: conversion of 2-hydroxy-atorvastatin-lactone to its acid form in hepatocytes | H2O + 2-hydroxy-atorvastatin-lactone / ortho-hydroxy-atorvastatin lactone -> H+ + 2-hydroxy-atorvastatin-acid / ortho-hydroxy-atorvastatin acid | cytosol | 3.1.1.2 | PON3 | 11038166, 14531725, 11950779 Closed in the default model.
MAR12344: efflux of 2-hydroxy-atorvastatin-acid into bile | ATP [cytosol] + H2O [cytosol] + 2-hydroxy-atorvastatin-acid / ortho-hydroxy-atorvastatin acid [cytosol] -> ADP [cytosol] + H+ [cytosol] + Pi [cytosol] + 2-hydroxy-atorvastatin-acid / ortho-hydroxy-atorvastatin acid [extracellular] | several | - | ABCC2 or ABCB1 | 17470524, 16258024 Closed in the default model.
MAR12346: uptake of 2-hydroxy-atorvastatin-acid into hepatocytes | HCO3- [cytosol] + 2-hydroxy-atorvastatin-acid / ortho-hydroxy-atorvastatin acid [extracellular] -> HCO3- [extracellular] + 2-hydroxy-atorvastatin-acid / ortho-hydroxy-atorvastatin acid [cytosol] | several | - | SLCO1B1 or SLCO2B1 | - Closed in the default model.
MAR12345: efflux of 2-hydroxy-atorvastatin-acid into portal blood | 2-hydroxy-atorvastatin-acid / ortho-hydroxy-atorvastatin acid [cytosol] -> 2-hydroxy-atorvastatin-acid / ortho-hydroxy-atorvastatin acid [extracellular] | several | - | - | 14531725, 9804052, 12036392, 18720283 Closed in the default model.
MAR12350: efflux of 2-hydroxy-atorvastatin-lactone into bile | ATP [cytosol] + H2O [cytosol] + 2-hydroxy-atorvastatin-lactone / ortho-hydroxy-atorvastatin lactone [cytosol] -> ADP [cytosol] + H+ [cytosol] + Pi [cytosol] + 2-hydroxy-atorvastatin-lactone / ortho-hydroxy-atorvastatin lactone [extracellular] | several | - | ABCC2 or ABCB1 | 17470524, 16258024 Closed in the default model.
MAR12352: uptake of 2-hydroxy-atorvastatin-lactone into hepatocytes | HCO3- [cytosol] + 2-hydroxy-atorvastatin-lactone / ortho-hydroxy-atorvastatin lactone [extracellular] -> HCO3- [extracellular] + 2-hydroxy-atorvastatin-lactone / ortho-hydroxy-atorvastatin lactone [cytosol] | several | - | SLCO1B1 or SLCO2B1 | - Closed in the default model.
MAR12351: efflux of 2-hydroxy-atorvastatin-lactone into portal blood | 2-hydroxy-atorvastatin-lactone / ortho-hydroxy-atorvastatin lactone [cytosol] -> 2-hydroxy-atorvastatin-lactone / ortho-hydroxy-atorvastatin lactone [extracellular] | several | - | - | 14531725, 9804052, 12036392, 18720283 Closed in the default model.
MAR12340: glucuronidation of 2-hydroxy-atorvastatin-acid in hepatocytes | UDP-glucuronate + 2-hydroxy-atorvastatin-acid / ortho-hydroxy-atorvastatin acid -> UDP + 2-hydroxy-atorvastatin-acyl-glucuronide | endoplasmic reticulum | 2.4.1.17 | UGT1A3 or UGT1A4 | 17470524, 16258024 Closed in the default model.
MAR12884: 2HATVACIDGLUCitr | 2-hydroxy-atorvastatin-acyl-glucuronide [endoplasmic reticulum] -> 2-hydroxy-atorvastatin-acyl-glucuronide [cytosol] | several | - | - | - Closed in the default model.
MAR12341: efflux of 2-hydroxy-atorvastatin-acyl-glucuronide into bile | ATP [cytosol] + H2O [cytosol] + 2-hydroxy-atorvastatin-acyl-glucuronide [cytosol] -> ADP [cytosol] + H+ [cytosol] + Pi [cytosol] + 2-hydroxy-atorvastatin-acyl-glucuronide [extracellular] | several | - | ABCC2 or ABCB1 | 17470524, 16258024 Closed in the default model.
MAR12342: oxidation of atorvastatin acid to 2-hydroxy-atorvastatin-acid in hepatocytes | H+ + NADPH + O2 + atorvastatin-acid -> H2O + NADP+ + 2-hydroxy-atorvastatin-acid / ortho-hydroxy-atorvastatin acid | endoplasmic reticulum | 1.14.13.-, 1.14.14.1 | CYP3A5 or CYP2C8 or CYP3A4 | 14531725, 9804052, 12036392, 15998357, 16388406, 18720283 Closed in the default model.
MAR13026: 2HATVACIDitr | 2-hydroxy-atorvastatin-acid / ortho-hydroxy-atorvastatin acid [endoplasmic reticulum] -> 2-hydroxy-atorvastatin-acid / ortho-hydroxy-atorvastatin acid [cytosol] | several | - | - | - Closed in the default model.
MAR12347: glucuronidation of 2-hydroxy-atorvastatin-lactone in hepatocytes | UDP-glucuronate + 2-hydroxy-atorvastatin-lactone / ortho-hydroxy-atorvastatin lactone -> H+ + UDP + 2-hydroxy-atorvastatin-lactone-glucuronide | endoplasmic reticulum | 2.4.1.17 | UGT1A3 or UGT1A4 | 17470524, 16258024
MAR12885: 2HATVLACGLUCitr | 2-hydroxy-atorvastatin-lactone-glucuronide [endoplasmic reticulum] <-> 2-hydroxy-atorvastatin-lactone-glucuronide [cytosol] | several | - | - | -
MAR12348: efflux of 2-hydroxy-atorvastatin-lactone-glucuronide into bile | ATP [cytosol] + H2O [cytosol] + 2-hydroxy-atorvastatin-lactone-glucuronide [cytosol] -> ADP [cytosol] + H+ [cytosol] + Pi [cytosol] + 2-hydroxy-atorvastatin-lactone-glucuronide [extracellular] | several | - | ABCC2 or ABCB1 | 17470524, 16258024
MAR12349: oxidation of atorvastatin lactone to 2-hydroxy-atorvastatin-lactone in hepatocytes | H+ + NADPH + O2 + atorvastatin-lactone -> H2O + NADP+ + 2-hydroxy-atorvastatin-lactone / ortho-hydroxy-atorvastatin lactone | endoplasmic reticulum | 1.14.13.-, 1.14.14.1 | CYP3A5 or CYP3A4 | 14531725, 9804052, 12036392, 15998357, 16388406, 18720283
MAR12357: demethylation of tacrolimus to 31-O-desmethyl tacrolimus in hepatocytes | H+ + SAH + Tacrolimus -> SAM + 31-DMT or M-II, 31-O-desmethyl tacrolimus | endoplasmic reticulum | - | - | 16501005, 12190331, 7536652, 1382896 Closed in the default model.
MAR13011: 31DMTitr | 31-DMT or M-II, 31-O-desmethyl tacrolimus [endoplasmic reticulum] -> 31-DMT or M-II, 31-O-desmethyl tacrolimus [cytosol] | several | - | - | - Closed in the default model.
MAR12358: efflux of 31-O-desmethyl tacrolimus into intestinal lumen by ABC transporter | ATP [cytosol] + H2O [cytosol] + 31-DMT or M-II, 31-O-desmethyl tacrolimus [cytosol] -> ADP [cytosol] + H+ [cytosol] + Pi [cytosol] + 31-DMT or M-II, 31-O-desmethyl tacrolimus [extracellular] | several | - | - | 12190331 Closed in the default model.
MAR12359: exit of 31-O-desmethyl tacrolimus into portal blood | 31-DMT or M-II, 31-O-desmethyl tacrolimus [cytosol] -> 31-DMT or M-II, 31-O-desmethyl tacrolimus [extracellular] | several | - | - | 12676880, 8732283, 12676880 Closed in the default model.
MAR12360: conversion of pravastatin to 3-alpha-5-beta-dihydroxy pravastatin in entercoytes | H+ + 2 NADPH + 2 O2 + pravastatin -> 2 H2O + 2 NADP+ + 3'-alpha,5'beta-dihydroxy-pravastatin / 3'-alpha5'beta6'beta-trihydroxy pravastatin | endoplasmic reticulum | 1.14.13.- | CYP3A4 | 9929499, 1680649, 9804052, 11192473 Closed in the default model.
MAR12889: 35DHPVSitr | 3'-alpha,5'beta-dihydroxy-pravastatin / 3'-alpha5'beta6'beta-trihydroxy pravastatin [endoplasmic reticulum] -> 3'-alpha,5'beta-dihydroxy-pravastatin / 3'-alpha5'beta6'beta-trihydroxy pravastatin [cytosol] | several | - | - | - Closed in the default model.
MAR12361: 3-alpha-5-beta-dihydroxy pravastatin exit into portal blood | 3'-alpha,5'beta-dihydroxy-pravastatin / 3'-alpha5'beta6'beta-trihydroxy pravastatin [cytosol] -> 3'-alpha,5'beta-dihydroxy-pravastatin / 3'-alpha5'beta6'beta-trihydroxy pravastatin [extracellular] | several | - | - | 11192473 Closed in the default model.
MAR12362: uptake of 3-alpha-5-beta-dihydroxy pravastatin by hepatocytes | HCO3- [cytosol] + 3'-alpha,5'beta-dihydroxy-pravastatin / 3'-alpha5'beta6'beta-trihydroxy pravastatin [extracellular] -> HCO3- [extracellular] + 3'-alpha,5'beta-dihydroxy-pravastatin / 3'-alpha5'beta6'beta-trihydroxy pravastatin [cytosol] | several | - | SLCO1B1 or SLCO2B1 | 17177112 Closed in the default model.
MAR12363: formation of 3,5-dihydrodoil simvastatin | H+ + NADPH + O2 + simvastatin lactone form -> NADP+ + 3',5'-dihydrodiol-simvastatin-lactone form | endoplasmic reticulum | 1.14.13.-, 1.14.14.1 | CYP2D6 or CYP3A5 or CYP2C8 or CYP3A4 | 9321523 Closed in the default model.
MAR12890: 35DSMVitr | 3',5'-dihydrodiol-simvastatin-lactone form [endoplasmic reticulum] -> 3',5'-dihydrodiol-simvastatin-lactone form [cytosol] | several | - | - | - Closed in the default model.
MAR12364: efflux of 3,5-dihydrodiol-simvastatin-lactone form into bile | ATP [cytosol] + H2O [cytosol] + 3',5'-dihydrodiol-simvastatin-lactone form [cytosol] -> ADP [cytosol] + H+ [cytosol] + Pi [cytosol] + 3',5'-dihydrodiol-simvastatin-lactone form [extracellular] | several | - | - | - Closed in the default model.
MAR12369: conversion of 3-hydroxy-lovastatin lactone to acid form | H2O + 3''-hydroxy-lovastatin lactone form -> H+ + 3''-hydroxy-lovastatin acid form | cytosol | 3.1.1.2 | PON3 | 1929403 Closed in the default model.
MAR12370: release of 3-hydroxy-lovastatin acid form into bile | ATP [cytosol] + H2O [cytosol] + 3''-hydroxy-lovastatin acid form [cytosol] -> ADP [cytosol] + H+ [cytosol] + Pi [cytosol] + 3''-hydroxy-lovastatin acid form [extracellular] | several | - | - | 1929403 Closed in the default model.
MAR12375: oxidation of pravastatin to 3-hydroxy pravastatin in hepatocytes | H+ + NADPH + O2 + pravastatin -> H2O + NADP+ + 3'-S-hydroxy-pravastatin | endoplasmic reticulum | 1.14.13.-, 1.14.13.30 | CYP3A4 or CYP4F2 or CYP4F3 | 9929499, 1680649, 9804052, 11192473 Closed in the default model.
MAR12894: 3HPVSitr | 3'-S-hydroxy-pravastatin [endoplasmic reticulum] -> 3'-S-hydroxy-pravastatin [cytosol] | several | - | - | - Closed in the default model.
MAR12376: efflux of 3-S-hydroxy-pravastatin into bile | ATP [cytosol] + H2O [cytosol] + 3'-S-hydroxy-pravastatin [cytosol] -> ADP [cytosol] + H+ [cytosol] + Pi [cytosol] + 3'-S-hydroxy-pravastatin [extracellular] | several | - | ABCC2 or ABCB11 or ABCG2 | 16714062, 17177112 Closed in the default model.
MAR12377: 3-hydroxy pravastatin exit into portal blood | 3'-S-hydroxy-pravastatin [cytosol] <-> 3'-S-hydroxy-pravastatin [extracellular] | several | - | - | 11192473
MAR12378: uptake of 3-hydroxy pravastatin by hepatocytes | HCO3- [cytosol] + 3'-S-hydroxy-pravastatin [extracellular] -> HCO3- [extracellular] + 3'-S-hydroxy-pravastatin [cytosol] | several | - | SLCO1B1 or SLCO2B1 | 17177112 Closed in the default model.
MAR12991: 3HPVSCOAhc | ATP + CoA + 3'-S-hydroxy-pravastatin -> AMP + PPi + 3'-S-hydroxy-pravastatin-CoA | cytosol | - | - | -
MAR12379: conversion of 3-hydroxy simvastatin lactone to acid form | H2O + 3'-hydroxy-simvastatin-lactone form -> H+ + 3'-hydroxy-simvastatin-acid form | cytosol | 3.1.1.2 | PON3 | 1976071, 9321523 Closed in the default model.
MAR12380: efflux of 3-hydroxy-simvastatin-acid form into bile | ATP [cytosol] + H2O [cytosol] + 3'-hydroxy-simvastatin-acid form [cytosol] -> ADP [cytosol] + H+ [cytosol] + Pi [cytosol] + 3'-hydroxy-simvastatin-acid form [extracellular] | several | - | - | - Closed in the default model.
MAR12381: acid catalyzed rearrangement of 6-beta-hydroxy-simvastatin to 3-hydroxy simvastatin | 6'-beta-hydroxy simvastatin lactone -> 3'-hydroxy-simvastatin-lactone form | endoplasmic reticulum | 1.14.13.-, 1.14.14.1 | CYP2D6 or CYP3A5 or CYP2C8 or CYP3A4 | 9321523, 9804052, 1976071, 1971563, 15998357, 9217719, 16388406 Closed in the default model.
MAR12899: 3HSMVitr | 3'-hydroxy-simvastatin-lactone form [endoplasmic reticulum] -> 3'-hydroxy-simvastatin-lactone form [cytosol] | several | - | - | - Closed in the default model.
MAR12382: isomerization of pravastatin to 3-alpha-iso-pravastatin in hepatocytes | pravastatin -> 3-alpha-iso-pravastatin | cytosol | - | - | 9929499, 1680649, 11192473, 9804052 Closed in the default model.
MAR12387: oxidation of acetaminophen to 3-OH-acetaminophen in hepatocytes | H+ + NADPH + O2 + acetaminophen/paracetamol -> H2O + NADP+ + 3-hydroxy-acetaminophen | endoplasmic reticulum | 1.14.13.- | CYP2E1 or CYP2A6 | 11095574 Closed in the default model.
MAR12389: excretion of 4-beta-OH-gliclazide into bile | ATP [cytosol] + H2O [cytosol] + 4-beta-OH-gliclazide [cytosol] -> ADP [cytosol] + H+ [cytosol] + Pi [cytosol] + 4-beta-OH-gliclazide [extracellular] | several | - | - | 1794262 Closed in the default model.
MAR12390: oxidation of gliclazide to 4-beta-OH-gliclazide in hepatocytes | H+ + NADPH + O2 + Gliclazide -> H2O + NADP+ + 4-beta-OH-gliclazide | endoplasmic reticulum | - | - | 18204476, 1794262, 17517049, 8825191, 3984386 Closed in the default model.
MAR12903: 4BHGLZitr | 4-beta-OH-gliclazide [endoplasmic reticulum] -> 4-beta-OH-gliclazide [cytosol] | several | - | - | - Closed in the default model.
MAR12391: excretion of 4-beta-OH-gliclazide into hepatic vein | 4-beta-OH-gliclazide [cytosol] -> 4-beta-OH-gliclazide [extracellular] | several | - | - | 8825191 Closed in the default model.
MAR12392: oxidation of atorvastatin acid to 4-hydroxy-atorvastatin-acid in hepatocytes | H+ + NADPH + O2 + atorvastatin-acid -> H2O + NADP+ + 4-hydroxy-atorvastatin-acid / para-hydroxy-atorvastatin acid | endoplasmic reticulum | 1.14.13.-, 1.14.14.1 | CYP3A5 or CYP2C8 or CYP3A4 | 14531725, 9804052, 12036392, 15998357, 16388406, 18720283 Closed in the default model.
MAR12904: 4HATVACIDitr | 4-hydroxy-atorvastatin-acid / para-hydroxy-atorvastatin acid [endoplasmic reticulum] -> 4-hydroxy-atorvastatin-acid / para-hydroxy-atorvastatin acid [cytosol] | several | - | - | - Closed in the default model.
MAR12397: oxidation of atorvastatin lactone to 4-hydroxy-atorvastatin-lactone in hepatocytes | H+ + NADPH + O2 + atorvastatin-lactone -> H2O + NADP+ + 4-hydroxy-atorvastatin-lactone / para-hydroxy-atorvastatin lactone | endoplasmic reticulum | 1.14.13.-, 1.14.14.1 | CYP3A5 or CYP3A4 | 14531725, 9804052, 12036392, 15998357, 16388406, 18720283
MAR12402: efflux of 4-OH-midazolam-glucuronide into hepatic vein | 4-OH-midazolam-glucuronide [cytosol] -> 4-OH-midazolam-glucuronide [extracellular] | several | - | - | 18256203, 7199324 Closed in the default model.